A KEGG organism pathway
Organism: Chryseobacterium sp. JV274 (Prokaryotes > Bacteria > Bacteroidota > Chryseobacterium)
Derived from the reference map by orthology, which does not show that the pathway is active here.

Reactions:
Nitrite => Nitric oxide. Nitric oxide + H2O + Ferricytochrome c <=> Nitrite + Ferrocytochrome c + H+ (R00783, EC 1.7.2.1). Catalysed by nitrite reductase (NO-forming): CHRYMOREF3P_4188, nirK (CHRYMOREF3P_4783).
Nitrite => Nitric oxide. Nitric oxide + H2O + Oxidized azurin <=> Nitrite + Reduced azurin + H+ (R00785, EC 1.7.2.1). Catalysed by nitrite reductase (NO-forming): CHRYMOREF3P_4188, nirK.
Nitric oxide => Nitrous oxide. 2 Nitric oxide + 2 Ferrocytochrome c + 2 H+ <=> Nitrous oxide + 2 Ferricytochrome c + H2O (R00294, EC 1.7.2.5). Catalysed by nitric oxide reductase subunit B: norB (CHRYMOREF3P_4195), CHRYMOREF3P_4778.

Name of this pathway: Nitrogen cycle - Chryseobacterium sp. JV274
KEGG pathway chrj01310
Class: Pathway map

This map is essentially the same as map00910 Nitrogen metabolism, but an emphasis here is how chemical compounds are transformed as a biogeochemical cycle and how different microorganisms are involved in specific transformation processes represented by KEGG module M numbers. They include: nitrogen fixation of converting atmospheric nitrogen to ammonia by diazotrophs, such as Rhizobium and Klebsiella, nitrification or oxidation of ammonia to nitrite and nitrate by denitrifying bacteria, such as Nitrosospira, denitrification or reduction of nitrate ultimately to molecular nitrogen by denitrifying bacteria, such as Pseudomonas, dissimilatory nitrate reduction from nitrate to ammonia by many bacteria including Enterobacteria, and annamox or anaerobic ammonium oxidation for conversion of nitrite and ammonium ion directly to molecular nitrogen by certain Planctomycetota. In the nitrogen cycle, eukaryotes are involved only in the energy-consuming assimilatory nitrate reduction. More details of organism groups responsible for each transformation step can be viewed from Taxonomy mapping.
